bin14.mdl (vicru93/Community-scale-metabolic-modelling-in-AD): Lysine biosynthesis
Organism: an organism or community that the file does not name
12 reactions and 20 genes.
The model file names no subsystems; reactions are grouped by the subsystem or pathway that their identifiers have in BiGG, VMH, KEGG or MetaCyc, so a group may be only a fragment of its pathway.

1. N-Succinyl-LL-2,6-diaminoheptanedioate amidohydrolase (rxn01973_c0), EC 3.5.1.18
   H2O + N-Succinyl-L-2,6-diaminopimelate <=> Succinate + LL-2,6-Diaminopimelate  (cytosol)
   Genes: Caproiciproducens_faecalis.CDS.1662_mRNA and Caproiciproducens_faecalis.CDS.1662

2. LL-2,6-Diaminoheptanedioate 2-epimerase (rxn01974_c0), EC 5.1.1.7
   LL-2,6-Diaminopimelate <=> meso-2,6-Diaminopimelate  (cytosol)
   Genes: Caproiciproducens_faecalis.CDS.3480_mRNA and Caproiciproducens_faecalis.CDS.3480

3. UDP-N-acetylmuramoyl-L-alanyl-D-glutamate:(L)-meso-2,6-diaminoheptanedioate gamma-ligase (ADP-forming) (rxn02011_c0), EC 6.3.2.13
   ATP + meso-2,6-Diaminopimelate + UDP-N-acetylmuramoyl-L-alanyl-D-glutamate => ADP + Phosphate + H+ + UDP-N-acetylmuramoyl-L-alanyl-D-gamma-glutamyl-meso-2-6-diaminopimelate  (cytosol)
   Genes: Caproiciproducens_faecalis.CDS.1186 and Caproiciproducens_faecalis.CDS.1186_mRNA

4. UDP-N-acetylmuramoyl-L-alanyl-D-glutamyl-meso-2,6-diaminoheptanedioate:D-alanyl-D-alanine ligase(ADP-forming) (rxn03164_c0), EC 6.3.2.10, 6.3.2.15
   ATP + Ala-Ala + UDP-N-acetylmuramoyl-L-alanyl-D-gamma-glutamyl-meso-2-6-diaminopimelate => ADP + Phosphate + H+ + UDP-N-acetylmuramoyl-L-alanyl-D-glutamyl-6-carboxy-L-lysyl-D-alanyl- D-alanine  (cytosol)
   Genes: Caproiciproducens_faecalis.CDS.1187 and Caproiciproducens_faecalis.CDS.1187_mRNA

5. meso-2,6-diaminoheptanedioate carboxy-lyase (L-lysine-forming) (rxn00313_c0), EC 4.1.1.20
   H+ + meso-2,6-Diaminopimelate => CO2 + L-Lysine  (cytosol)
   Genes: Caproiciproducens_faecalis.CDS.26 and Caproiciproducens_faecalis.CDS.26_mRNA

6. LL-2,6-diaminoheptanedioate:2-oxoglutarate aminotransferase (rxn07441_c0), EC 2.6.1.83
   2-Oxoglutarate + LL-2,6-Diaminopimelate => H2O + L-Glutamate + H+ + tetrahydrodipicolinate  (cytosol)
   Genes: Caproiciproducens_faecalis.CDS.3481_mRNA and Caproiciproducens_faecalis.CDS.3481

7. Acetyl-L,L-diaminopimelate aminotransferase (rxn03086_c0), EC 2.6.1.-
   L-2-Acetamido-6-oxopimelate + L-Glutamate => N-acetyl-LL-2,6-diaminopimelate + 2-Oxoglutarate  (cytosol)

8. N6-Acetyl-LL-2,6-diaminoheptanedioate amidohydrolase (rxn01972_c0), EC 3.5.1.47
   H2O + N-acetyl-LL-2,6-diaminopimelate => Acetate + LL-2,6-Diaminopimelate  (cytosol)

9. Acetyl-CoA:L-2,3,4,5-tetrahydrodipicolinate N2-acetyltransferase (rxn03030_c0), EC 2.3.1.89
   H2O + Acetyl-CoA + tetrahydrodipicolinate => CoA + L-2-Acetamido-6-oxopimelate  (cytosol)

10. L-aspartate-4-semialdehyde hydro-lyase [adding pyruvate and cyclizing; (2S,4S)-4-hydroxy-2,3,4,5-tetrahydrodipicolinate-forming] (rxn40037_c0), EC 4.3.3.7
   Pyruvate + L-Aspartate4-semialdehyde => H2O + H+ + (2S,4S)-4-Hydroxy-2,3,4,5-tetrahydrodipicolinate  (cytosol)
   Genes: Caproiciproducens_faecalis.CDS.3114 and Caproiciproducens_faecalis.CDS.2705 and Caproiciproducens_faecalis.CDS.2165 and Caproiciproducens_faecalis.CDS.3114_mRNA and Caproiciproducens_faecalis.CDS.3219 and Caproiciproducens_faecalis.CDS.3219_mRNA and Caproiciproducens_faecalis.CDS.2705_mRNA and Caproiciproducens_faecalis.CDS.2165_mRNA

11. rxn03012 (rxn03012_c0), EC 3.5.99.-
   L-2-Amino-6-oxopimelate => H2O + H+ + tetrahydrodipicolinate  (cytosol)

12. 2,3,4,5-Tetrahydrodipicolinate:NADP+ oxidoreductase (rxn02929_c0), EC 1.3.1.26
   NADPH + H+ + Dihydrodipicolinate => NADP + tetrahydrodipicolinate  (cytosol)